AGORA2 Salmonella enterica subsp enterica serovar Agona str 61 O 08: Bile acid metabolism
Organism: Salmonella enterica subsp enterica serovar Agona str 61 O 08
3 reactions and 2 genes.

reaction | equation | compartment | EC | gene rule | PMID
GDCABSHepp: Glycodeoxycholate hydrolysis by bile salt hydrolase (EC 3.5.1.24), periplasmatic | Glycodeoxycholic Acid + H2O => deoxycholic acid + Glycine + H+ | periplasm | - | - | -
HC01459OR: rxn03289 | 3alpha,7alpha,12alpha,24-Tetrahydroxy-5beta-cholestanoyl-CoA + NAD+ <=> 3alpha,7alpha,12alpha-trihydroxy-24-oxo-5beta-cholestan-26-oyl-CoA(4-) + H+ + NADH | cytosol | - | SA61_RS26345 or SA61_RS09430 | -
TDCABSHepp: Taurodeoxycholate hydrolysis by bile salt hydrolase (EC 3.5.1.24), periplasmatic | H2O + Taurodeoxycholic acid => deoxycholic acid + Taurine | periplasm | - | - | -